A KEGG organism pathway
Organism: Sporomusa acidovorans (Prokaryotes > Bacteria > other Bacillota > Sporomusa)
Genes are placed on KEGG's reference pathway by orthology. The organism may not use every step.
Only part of this genome's gene assignments is listed here. (part 1 of 6)

## Reaction sequence 1 (genes listed for only part of it)
(1) Acetyl-[acyl-carrier protein] + Malonyl-[acyl-carrier protein] <=> Acetoacetyl-[acp]. Acetyl-[acyl-carrier protein] + Malonyl-[acyl-carrier protein] <=> Acetoacetyl-[acp] + CO2 + Acyl-carrier protein (R04355, EC 2.3.1.179). Catalysed by 3-oxoacyl-[acyl-carrier-protein] synthase II: fabF_1 (SPACI_025640), fabF_2 (SPACI_035280).
(2) Acetoacetyl-[acp] <=> (3R)-3-Hydroxybutanoyl-[acyl-carrier protein]. (3R)-3-Hydroxybutanoyl-[acyl-carrier protein] + NADP+ <=> Acetoacetyl-[acp] + NADPH + H+ (R04533, EC 1.1.1.100). Catalysed by 3-oxoacyl-[acyl-carrier protein] reductase: fabG (SPACI_025610).
(3) (3R)-3-Hydroxybutanoyl-[acyl-carrier protein] <=> But-2-enoyl-[acyl-carrier protein]. (3R)-3-Hydroxybutanoyl-[acyl-carrier protein] <=> But-2-enoyl-[acyl-carrier protein] + H2O (R04428, EC 4.2.1.59). Catalysed by 3-hydroxyacyl-[acyl-carrier-protein] dehydratase: fabZ (SPACI_043100).
(4) But-2-enoyl-[acyl-carrier protein] <=> Butyryl-[acp]. Reaction R04429 or R04430.
(5) Butyryl-[acp] + Malonyl-[acyl-carrier protein] <=> 3-Oxohexanoyl-[acp]. Butyryl-[acp] + Malonyl-[acyl-carrier protein] <=> 3-Oxohexanoyl-[acp] + CO2 + Acyl-carrier protein (R04952, EC 2.3.1.179). Catalysed by 3-oxoacyl-[acyl-carrier-protein] synthase II: fabF_1, fabF_2.
(6) 3-Oxohexanoyl-[acp] <=> (3R)-3-Hydroxyhexanoyl-[acyl-carrier protein]. (3R)-3-Hydroxyhexanoyl-[acyl-carrier protein] + NADP+ <=> 3-Oxohexanoyl-[acp] + NADPH + H+ (R04953, EC 1.1.1.100). Catalysed by 3-oxoacyl-[acyl-carrier protein] reductase: fabG.
(7) (3R)-3-Hydroxyhexanoyl-[acyl-carrier protein] <=> trans-Hex-2-enoyl-[acp]. (3R)-3-Hydroxyhexanoyl-[acyl-carrier protein] <=> trans-Hex-2-enoyl-[acp] + H2O (R04954, EC 4.2.1.59). Catalysed by 3-hydroxyacyl-[acyl-carrier-protein] dehydratase: fabZ.
(8) trans-Hex-2-enoyl-[acp] <=> Hexanoyl-[acp]. Reaction R04955 or R04956.
(9) Hexanoyl-[acp] + Malonyl-[acyl-carrier protein] <=> 3-Oxooctanoyl-[acp]. Hexanoyl-[acp] + Malonyl-[acyl-carrier protein] <=> 3-Oxooctanoyl-[acp] + CO2 + Acyl-carrier protein (R04957, EC 2.3.1.179). Catalysed by 3-oxoacyl-[acyl-carrier-protein] synthase II: fabF_1, fabF_2.
(10) 3-Oxooctanoyl-[acp] <=> (3R)-3-Hydroxyoctanoyl-[acyl-carrier protein]. (3R)-3-Hydroxyoctanoyl-[acyl-carrier protein] + NADP+ <=> 3-Oxooctanoyl-[acp] + NADPH + H+ (R04536, EC 1.1.1.100). Catalysed by 3-oxoacyl-[acyl-carrier protein] reductase: fabG.
(11) (3R)-3-Hydroxyoctanoyl-[acyl-carrier protein] <=> trans-Oct-2-enoyl-[acp]. (3R)-3-Hydroxyoctanoyl-[acyl-carrier protein] <=> trans-Oct-2-enoyl-[acp] + H2O (R04537, EC 4.2.1.59). Catalysed by 3-hydroxyacyl-[acyl-carrier-protein] dehydratase: fabZ.
(12) trans-Oct-2-enoyl-[acp] <=> Octanoyl-[acp]. Reaction R04958 or R04959.
(13) Octanoyl-[acp] + Malonyl-[acyl-carrier protein] <=> 3-Oxodecanoyl-[acp]. Octanoyl-[acp] + Malonyl-[acyl-carrier protein] <=> 3-Oxodecanoyl-[acp] + CO2 + Acyl-carrier protein (R04960, EC 2.3.1.179). Catalysed by 3-oxoacyl-[acyl-carrier-protein] synthase II: fabF_1, fabF_2.
(14) 3-Oxodecanoyl-[acp] <=> (3R)-3-Hydroxydecanoyl-[acyl-carrier protein]. (3R)-3-Hydroxydecanoyl-[acyl-carrier protein] + NADP+ <=> 3-Oxodecanoyl-[acp] + NADPH (R04534, EC 1.1.1.100). Catalysed by 3-oxoacyl-[acyl-carrier protein] reductase: fabG.
(15) (3R)-3-Hydroxydecanoyl-[acyl-carrier protein] <=> trans-Dec-2-enoyl-[acp]. (3R)-3-Hydroxydecanoyl-[acyl-carrier protein] <=> trans-Dec-2-enoyl-[acp] + H2O (R04535, EC 4.2.1.59). Catalysed by 3-hydroxyacyl-[acyl-carrier-protein] dehydratase: fabZ.
(16) trans-Dec-2-enoyl-[acp] <=> Decanoyl-[acp]. Reaction R04961 or R04962.
(17) Decanoyl-[acp] + Malonyl-[acyl-carrier protein] <=> 3-Oxododecanoyl-[acp]. Decanoyl-[acp] + Malonyl-[acyl-carrier protein] <=> 3-Oxododecanoyl-[acp] + CO2 + Acyl-carrier protein (R04963, EC 2.3.1.179). Catalysed by 3-oxoacyl-[acyl-carrier-protein] synthase II: fabF_1, fabF_2.
(18) 3-Oxododecanoyl-[acp] <=> (3R)-3-Hydroxydodecanoyl-[acyl-carrier protein]. (3R)-3-Hydroxydodecanoyl-[acyl-carrier protein] + NADP+ <=> 3-Oxododecanoyl-[acp] + NADPH + H+ (R04964, EC 1.1.1.100). Catalysed by 3-oxoacyl-[acyl-carrier protein] reductase: fabG.
(19) (3R)-3-Hydroxydodecanoyl-[acyl-carrier protein] <=> trans-Dodec-2-enoyl-[acp]. (3R)-3-Hydroxydodecanoyl-[acyl-carrier protein] <=> trans-Dodec-2-enoyl-[acp] + H2O (R04965, EC 4.2.1.59). Catalysed by 3-hydroxyacyl-[acyl-carrier-protein] dehydratase: fabZ.
(20) trans-Dodec-2-enoyl-[acp] <=> Dodecanoyl-[acyl-carrier protein]. Reaction R04724 or R04725.
(21) Dodecanoyl-[acyl-carrier protein] + Malonyl-[acyl-carrier protein] <=> 3-Oxotetradecanoyl-[acp]. Dodecanoyl-[acyl-carrier protein] + Malonyl-[acyl-carrier protein] <=> 3-Oxotetradecanoyl-[acp] + CO2 + Acyl-carrier protein (R04726, EC 2.3.1.179). Catalysed by 3-oxoacyl-[acyl-carrier-protein] synthase II: fabF_1, fabF_2.
(22) 3-Oxotetradecanoyl-[acp] <=> (3R)-3-Hydroxytetradecanoyl-[acyl-carrier protein]. (3R)-3-Hydroxytetradecanoyl-[acyl-carrier protein] + NADP+ <=> 3-Oxotetradecanoyl-[acp] + NADPH + H+ (R04566, EC 1.1.1.100). Catalysed by 3-oxoacyl-[acyl-carrier protein] reductase: fabG.
(23) (3R)-3-Hydroxytetradecanoyl-[acyl-carrier protein] <=> trans-Tetradec-2-enoyl-[acp]. (3R)-3-Hydroxytetradecanoyl-[acyl-carrier protein] <=> trans-Tetradec-2-enoyl-[acp] + H2O (R04568, EC 4.2.1.59). Catalysed by 3-hydroxyacyl-[acyl-carrier-protein] dehydratase: fabZ.
(24) trans-Tetradec-2-enoyl-[acp] <=> Tetradecanoyl-[acp]. Reaction R04966 or R04967.
(25) Tetradecanoyl-[acp] + Malonyl-[acyl-carrier protein] <=> 3-Oxohexadecanoyl-[acp]. Tetradecanoyl-[acp] + Malonyl-[acyl-carrier protein] <=> 3-Oxohexadecanoyl-[acp] + CO2 + Acyl-carrier protein (R04968, EC 2.3.1.179). Catalysed by 3-oxoacyl-[acyl-carrier-protein] synthase II: fabF_1, fabF_2.
(26) 3-Oxohexadecanoyl-[acp] <=> (3R)-3-Hydroxypalmitoyl-[acyl-carrier protein]. (3R)-3-Hydroxypalmitoyl-[acyl-carrier protein] + NADP+ <=> 3-Oxohexadecanoyl-[acp] + NADPH + H+ (R04543, EC 1.1.1.100). Catalysed by 3-oxoacyl-[acyl-carrier protein] reductase: fabG.
(27) (3R)-3-Hydroxypalmitoyl-[acyl-carrier protein] <=> trans-Hexadec-2-enoyl-[acp]. (3R)-3-Hydroxypalmitoyl-[acyl-carrier protein] <=> trans-Hexadec-2-enoyl-[acp] + H2O (R04544, EC 4.2.1.59). Catalysed by 3-hydroxyacyl-[acyl-carrier-protein] dehydratase: fabZ.
(28) trans-Hexadec-2-enoyl-[acp] <=> Hexadecanoyl-[acp]. Reaction R04969 or R04970.

## Reaction sequence 2
(1) Pyruvate <=> (S)-2-Acetolactate. (S)-2-Acetolactate + CO2 <=> 2 Pyruvate (R00226, EC 2.2.1.6). Catalysed by acetolactate synthase I/II/III large subunit: ilvB_1 (SPACI_041690), ilvB_2 (SPACI_046430), ilvB_3 (SPACI_053910); acetolactate synthase I/III small subunit: ilvH_1 (SPACI_046420), ilvH_2 (SPACI_053970).
(2) (S)-2-Acetolactate <=> 3-Hydroxy-3-methyl-2-oxobutanoic acid (R05071, EC 1.1.1.86). Catalysed by ketol-acid reductoisomerase: ilvC (SPACI_053960).
(3) 3-Hydroxy-3-methyl-2-oxobutanoic acid => (R)-2,3-Dihydroxy-3-methylbutanoate. (R)-2,3-Dihydroxy-3-methylbutanoate + NADP+ <=> 3-Hydroxy-3-methyl-2-oxobutanoic acid + NADPH + H+ (R04440, EC 1.1.1.86). Catalysed by ketol-acid reductoisomerase: ilvC.
  Alternative to steps 2-3: (S)-2-Acetolactate => (R)-2,3-Dihydroxy-3-methylbutanoate. (R)-2,3-Dihydroxy-3-methylbutanoate + NADP+ <=> (S)-2-Acetolactate + NADPH + H+ (R04439, EC 1.1.1.86). Catalysed by ketol-acid reductoisomerase: ilvC.
(4) (R)-2,3-Dihydroxy-3-methylbutanoate <=> 3-Methyl-2-oxobutanoic acid. (R)-2,3-Dihydroxy-3-methylbutanoate <=> 3-Methyl-2-oxobutanoic acid + H2O (R04441, EC 4.2.1.9). Catalysed by dihydroxy-acid dehydratase: ilvD_1 (SPACI_001630), ilvD_2 (SPACI_007520), ilvD_3 (SPACI_007620), ilvD_4 (SPACI_007650), ilvD_5 (SPACI_048440), ilvD_6 (SPACI_054200).
(5) 3-Methyl-2-oxobutanoic acid <=> L-Valine. L-Valine + 2-Oxoglutarate <=> 3-Methyl-2-oxobutanoic acid + L-Glutamate (R01214, EC 2.6.1.42). Catalysed by branched-chain amino acid aminotransferase: ilvK_1 (SPACI_005050), ilvE_1 (SPACI_019210), ilvE_2 (SPACI_024590), ilvK_2 (SPACI_039680).
(6) New starting compound: 2-Oxobutanoate <=> (S)-2-Aceto-2-hydroxybutanoate. Pyruvate + 2-Oxobutanoate <=> (S)-2-Aceto-2-hydroxybutanoate + CO2 (R08648, EC 2.2.1.6). Catalysed by acetolactate synthase I/II/III large subunit: ilvB_1, ilvB_2, ilvB_3; acetolactate synthase I/III small subunit: ilvH_1, ilvH_2.
(7) (S)-2-Aceto-2-hydroxybutanoate <=> (R)-3-Hydroxy-3-methyl-2-oxopentanoate (R05069, EC 1.1.1.86). Catalysed by ketol-acid reductoisomerase: ilvC.
(8) (R)-3-Hydroxy-3-methyl-2-oxopentanoate => (R)-2,3-Dihydroxy-3-methylpentanoate. (R)-2,3-Dihydroxy-3-methylpentanoate + NADP+ <=> (R)-3-Hydroxy-3-methyl-2-oxopentanoate + NADPH + H+ (R05068, EC 1.1.1.86). Catalysed by ketol-acid reductoisomerase: ilvC.
(9) (R)-2,3-Dihydroxy-3-methylpentanoate <=> (S)-3-Methyl-2-oxopentanoic acid. (R)-2,3-Dihydroxy-3-methylpentanoate <=> (S)-3-Methyl-2-oxopentanoic acid + H2O (R05070, EC 4.2.1.9). Catalysed by dihydroxy-acid dehydratase: ilvD_1, ilvD_2, ilvD_3, ilvD_4, ilvD_5, ilvD_6.
(10) (S)-3-Methyl-2-oxopentanoic acid <=> L-Isoleucine. L-Isoleucine + 2-Oxoglutarate <=> (S)-3-Methyl-2-oxopentanoic acid + L-Glutamate (R02199, EC 2.6.1.42). Catalysed by branched-chain amino acid aminotransferase: ilvK_1, ilvE_1, ilvE_2, ilvK_2.

## Reaction sequence 3
(1) 5-Phospho-alpha-D-ribose 1-diphosphate <=> 1-(5-Phospho-D-ribosyl)-ATP. 1-(5-Phospho-D-ribosyl)-ATP + Diphosphate <=> ATP + 5-Phospho-alpha-D-ribose 1-diphosphate (R01071, EC 2.4.2.17). Catalysed by ATP phosphoribosyltransferase: hisG (SPACI_033840); ATP phosphoribosyltransferase regulatory subunit: hisZ (SPACI_033870).
(2) 1-(5-Phospho-D-ribosyl)-ATP <=> Phosphoribosyl-AMP. 1-(5-Phospho-D-ribosyl)-ATP + H2O <=> Phosphoribosyl-AMP + Diphosphate (R04035, EC 3.6.1.31). Catalysed by phosphoribosyl-AMP cyclohydrolase / phosphoribosyl-ATP pyrophosphohydrolase: hisI (SPACI_033770).
(3) Phosphoribosyl-AMP <=> 5-(5-Phospho-D-ribosylaminoformimino)-1-(5-phosphoribosyl)-imidazole-4-carboxamide. Phosphoribosyl-AMP + H2O <=> 5-(5-Phospho-D-ribosylaminoformimino)-1-(5-phosphoribosyl)-imidazole-4-carboxamide (R04037, EC 3.5.4.19). Catalysed by phosphoribosyl-AMP cyclohydrolase / phosphoribosyl-ATP pyrophosphohydrolase: hisI.
(4) 5-(5-Phospho-D-ribosylaminoformimino)-1-(5-phosphoribosyl)-imidazole-4-carboxamide <=> N-(5'-Phospho-D-1'-ribulosylformimino)-5-amino-1-(5''-phospho-D-ribosyl)-4-imidazolecarboxamide (R04640, EC 5.3.1.16). Catalysed by phosphoribosylformimino-5-aminoimidazole carboxamide ribotide isomerase: hisA (SPACI_033790).
(5) N-(5'-Phospho-D-1'-ribulosylformimino)-5-amino-1-(5''-phospho-D-ribosyl)-4-imidazolecarboxamide <=> D-erythro-1-(Imidazol-4-yl)glycerol 3-phosphate. N-(5'-Phospho-D-1'-ribulosylformimino)-5-amino-1-(5''-phospho-D-ribosyl)-4-imidazolecarboxamide + L-Glutamine <=> D-erythro-1-(Imidazol-4-yl)glycerol 3-phosphate + 1-(5'-Phosphoribosyl)-5-amino-4-imidazolecarboxamide + L-Glutamate (R04558, EC 4.3.2.10). Catalysed by imidazole glycerol-phosphate synthase subunit HisF: hisF (SPACI_033780); imidazole glycerol-phosphate synthase subunit HisH: hisH (SPACI_033800).
(6) D-erythro-1-(Imidazol-4-yl)glycerol 3-phosphate <=> 3-(Imidazol-4-yl)-2-oxopropyl phosphate. D-erythro-1-(Imidazol-4-yl)glycerol 3-phosphate <=> 3-(Imidazol-4-yl)-2-oxopropyl phosphate + H2O (R03457, EC 4.2.1.19). Catalysed by imidazoleglycerol-phosphate dehydratase: hisB (SPACI_033810).
(7) 3-(Imidazol-4-yl)-2-oxopropyl phosphate <=> L-Histidinol phosphate. L-Histidinol phosphate + 2-Oxoglutarate <=> 3-(Imidazol-4-yl)-2-oxopropyl phosphate + L-Glutamate (R03243, EC 2.6.1.9). Catalysed by histidinol-phosphate aminotransferase: hisC_4 (SPACI_033820).
(8) L-Histidinol phosphate <=> L-Histidinol. L-Histidinol phosphate + H2O <=> L-Histidinol + Orthophosphate (R03013, EC 3.1.3.15). Catalysed by histidinol-phosphatase (PHP family): hisK (SPACI_043840).
(9) L-Histidinol <=> L-Histidinal. L-Histidinol + NAD+ <=> L-Histidinal + NADH + H+ (R03012, EC 1.1.1.23). Catalysed by histidinol dehydrogenase: hisD (SPACI_033830).
(10) L-Histidinal <=> L-Histidine. L-Histidinal + H2O + NAD+ <=> L-Histidine + NADH + H+ (R01163, EC 1.1.1.23). Catalysed by histidinol dehydrogenase: hisD.

## Reaction sequence 4 (genes listed for only part of it)
(1) alpha-D-Glucose <=> alpha-D-Glucose 6-phosphate. Reaction R01786 or R02189 or R09085.
(2) alpha-D-Glucose 6-phosphate <=> D-Fructose 6-phosphate (R13199, EC 5.3.1.9). Catalysed by glucose-6-phosphate isomerase: pgi (SPACI_042100).
(3) D-Fructose 6-phosphate <=> D-Fructose 1,6-bisphosphate. ATP + D-Fructose 6-phosphate <=> ADP + D-Fructose 1,6-bisphosphate (R00756, EC 2.7.1.11). Catalysed by 6-phosphofructokinase 1: pfkA_2 (SPACI_010640); ATP-dependent phosphofructokinase / diphosphate-dependent phosphofructokinase: pfkA_1 (SPACI_004280), pfp (SPACI_044280).
(4) D-Fructose 1,6-bisphosphate <=> Glycerone phosphate + D-Glyceraldehyde 3-phosphate (R01068, EC 4.1.2.13). Catalysed by fructose-bisphosphate aldolase, class II: fbaA_1 (SPACI_030100), fba_1 (SPACI_032710), fba_2 (SPACI_037590), fba_3 (SPACI_044290), fbaA_2 (SPACI_056430).
(5) Glycerone phosphate <=> D-Glyceraldehyde 3-phosphate. D-Glyceraldehyde 3-phosphate <=> Glycerone phosphate (R01015, EC 5.3.1.1). Catalysed by triosephosphate isomerase (TIM): tpiA (SPACI_041050).
(6) D-Glyceraldehyde 3-phosphate <=> 3-Phospho-D-glyceroyl phosphate. D-Glyceraldehyde 3-phosphate + Orthophosphate + NAD+ <=> 3-Phospho-D-glyceroyl phosphate + NADH + H+ (R01061, EC 1.2.1.12). Catalysed by glyceraldehyde 3-phosphate dehydrogenase (phosphorylating): gap_1 (SPACI_005720), gap_2 (SPACI_037240), gap_3 (SPACI_041070).
(7) 3-Phospho-D-glyceroyl phosphate <=> 3-Phospho-D-glycerate. ATP + 3-Phospho-D-glycerate <=> ADP + 3-Phospho-D-glyceroyl phosphate (R01512, EC 2.7.2.3). Catalysed by phosphoglycerate kinase: pgk (SPACI_041060).
(8) 3-Phospho-D-glycerate <=> 2-Phospho-D-glycerate. 2-Phospho-D-glycerate <=> 3-Phospho-D-glycerate (R01518, EC 5.4.2.12). Catalysed by 2,3-bisphosphoglycerate-independent phosphoglycerate mutase: gpmI_2 (SPACI_041040).
(9) 2-Phospho-D-glycerate <=> Phosphoenolpyruvate. 2-Phospho-D-glycerate <=> Phosphoenolpyruvate + H2O (R00658, EC 4.2.1.11). Catalysed by enolase 1/2/3: eno_1 (SPACI_022690), eno_2 (SPACI_041020).
(10) Phosphoenolpyruvate <=> Pyruvate. ATP + Pyruvate <=> ADP + Phosphoenolpyruvate (R00200, EC 2.7.1.40). Catalysed by pyruvate kinase: pyk (SPACI_031680).

## Reaction sequence 5 (genes listed for only part of it)
(1) L-Aspartate <=> 4-Phospho-L-aspartate. ATP + L-Aspartate <=> ADP + 4-Phospho-L-aspartate (R00480, EC 2.7.2.4). Catalysed by aspartate kinase: lysC_1 (SPACI_026840), lysC_2 (SPACI_032630).
(2) 4-Phospho-L-aspartate <=> L-Aspartate 4-semialdehyde. L-Aspartate 4-semialdehyde + Orthophosphate + NADP+ <=> 4-Phospho-L-aspartate + NADPH + H+ (R02291, EC 1.2.1.11). Catalysed by aspartate-semialdehyde dehydrogenase: asd (SPACI_026830).
(3) L-Aspartate 4-semialdehyde <=> L-Homoserine. L-Homoserine + NAD+ <=> L-Aspartate 4-semialdehyde + NADH + H+ (R01773, EC 1.1.1.3). Catalysed by homoserine dehydrogenase: hom (SPACI_028550). Alternatively: L-Homoserine + NADP+ <=> L-Aspartate 4-semialdehyde + NADPH + H+ (R01775, EC 1.1.1.3). Catalysed by homoserine dehydrogenase: hom.
(4) L-Homoserine <=> O-Succinyl-L-homoserine. Succinyl-CoA + L-Homoserine <=> CoA + O-Succinyl-L-homoserine (R01777, EC 2.3.1.46). Catalysed by homoserine O-succinyltransferase/O-acetyltransferase: metAA (SPACI_036860).
(5) O-Succinyl-L-homoserine <=> L-Cystathionine. O-Succinyl-L-homoserine + L-Cysteine <=> L-Cystathionine + Succinate (R03260, EC 2.5.1.48). Catalysed by cystathionine gamma-synthase: mccB (SPACI_012120).
(6) From the product of step 3: L-Homoserine <=> O-Phospho-L-homoserine. ATP + L-Homoserine <=> ADP + O-Phospho-L-homoserine (R01771, EC 2.7.1.39). Catalysed by homoserine kinase: thrB_1 (SPACI_028540); homoserine kinase type II: thrB_2 (SPACI_043830).
(7) O-Phospho-L-homoserine <=> L-Cystathionine. Reaction R13363.
(8) L-Cystathionine <=> L-Homocysteine. L-Cystathionine + H2O <=> L-Homocysteine + Ammonia + Pyruvate (R01286, EC 4.4.1.13). Catalysed by cysteine-S-conjugate beta-lyase: aar (SPACI_030310), mgl (SPACI_037440); cysteine-S-conjugate beta-lyase: patB_1 (SPACI_001890), patB_2 (SPACI_011610), patB_3 (SPACI_017550), patB_4 (SPACI_038640), patB_5 (SPACI_039740), patB_6 (SPACI_039770), patB_7 (SPACI_039820).
(9) L-Homocysteine <=> L-Methionine. 5-Methyltetrahydrofolate + L-Homocysteine <=> Tetrahydrofolate + L-Methionine (R00946, EC 2.1.1.13). Catalysed by 5-methyltetrahydrofolate--homocysteine methyltransferase: acsE_1 (SPACI_007920), acsE_3 (SPACI_033530), acsE_4 (SPACI_034670), acsE_5 (SPACI_039520), acsE_6 (SPACI_043800), acsE_7 (SPACI_045500), metH_13 (SPACI_057390).

## Reaction sequence 6
(1) D-Glyceraldehyde 3-phosphate + Pyruvate <=> 1-Deoxy-D-xylulose 5-phosphate. Pyruvate + D-Glyceraldehyde 3-phosphate <=> 1-Deoxy-D-xylulose 5-phosphate + CO2 (R05636, EC 2.2.1.7). Catalysed by 1-deoxy-D-xylulose-5-phosphate synthase: dxs (SPACI_029190).
(2) 1-Deoxy-D-xylulose 5-phosphate <=> 2-C-Methyl-D-erythritol 4-phosphate. 2-C-Methyl-D-erythritol 4-phosphate + NADP+ <=> 1-Deoxy-D-xylulose 5-phosphate + NADPH + H+ (R05688, EC 1.1.1.267). Catalysed by 1-deoxy-D-xylulose-5-phosphate reductoisomerase: dxr (SPACI_026580).
(3) 2-C-Methyl-D-erythritol 4-phosphate <=> 4-(Cytidine 5'-diphospho)-2-C-methyl-D-erythritol. 2-C-Methyl-D-erythritol 4-phosphate + CTP <=> 4-(Cytidine 5'-diphospho)-2-C-methyl-D-erythritol + Diphosphate (R05633, EC 2.7.7.60). Catalysed by 2-C-methyl-D-erythritol 4-phosphate cytidylyltransferase / 2-C-methyl-D-erythritol 2,4-cyclodiphosphate synthase: ispDF (SPACI_004160).
(4) 4-(Cytidine 5'-diphospho)-2-C-methyl-D-erythritol <=> 2-Phospho-4-(cytidine 5'-diphospho)-2-C-methyl-D-erythritol. 4-(Cytidine 5'-diphospho)-2-C-methyl-D-erythritol + ATP <=> 2-Phospho-4-(cytidine 5'-diphospho)-2-C-methyl-D-erythritol + ADP (R05634, EC 2.7.1.148). Catalysed by 4-diphosphocytidyl-2-C-methyl-D-erythritol kinase: ispE (SPACI_002570).
(5) 2-Phospho-4-(cytidine 5'-diphospho)-2-C-methyl-D-erythritol <=> 2-C-Methyl-D-erythritol 2,4-cyclodiphosphate. 2-Phospho-4-(cytidine 5'-diphospho)-2-C-methyl-D-erythritol <=> 2-C-Methyl-D-erythritol 2,4-cyclodiphosphate + CMP (R05637, EC 4.6.1.12). Catalysed by 2-C-methyl-D-erythritol 4-phosphate cytidylyltransferase / 2-C-methyl-D-erythritol 2,4-cyclodiphosphate synthase: ispDF.
(6) 2-C-Methyl-D-erythritol 2,4-cyclodiphosphate <=> 1-Hydroxy-2-methyl-2-butenyl 4-diphosphate. 2-C-Methyl-D-erythritol 2,4-cyclodiphosphate + 2 Reduced ferredoxin <=> 1-Hydroxy-2-methyl-2-butenyl 4-diphosphate + H2O + 2 Oxidized ferredoxin (R08689, EC 1.17.7.1). Catalysed by (E)-4-hydroxy-3-methylbut-2-enyl-diphosphate synthase: ispG (SPACI_026600). Alternatively: 1-Hydroxy-2-methyl-2-butenyl 4-diphosphate + H2O + Oxidized flavodoxin <=> 2-C-Methyl-D-erythritol 2,4-cyclodiphosphate + Reduced flavodoxin (R10859, EC 1.17.7.3). Catalysed by (E)-4-hydroxy-3-methylbut-2-enyl-diphosphate synthase: ispG.
(7) 1-Hydroxy-2-methyl-2-butenyl 4-diphosphate <=> Isopentenyl diphosphate. 1-Hydroxy-2-methyl-2-butenyl 4-diphosphate + 2 Reduced ferredoxin + 2 H+ <=> Isopentenyl diphosphate + 2 Oxidized ferredoxin + H2O (R05884, EC 1.17.7.4). Catalysed by 4-hydroxy-3-methylbut-2-en-1-yl diphosphate reductase: ispH (SPACI_028650).
(8) Isopentenyl diphosphate <=> Dimethylallyl diphosphate (R01123, EC 5.3.3.2). Catalysed by isopentenyl-diphosphate Delta-isomerase: fni_2 (SPACI_028640).

## Reaction sequence 7
(1) L-Aspartate <=> 4-Phospho-L-aspartate. Reaction R00480 (lysC_1, lysC_2), as in step 1 of reaction sequence 5.
(2) 4-Phospho-L-aspartate <=> L-Aspartate 4-semialdehyde. Reaction R02291 (asd), as in step 2 of reaction sequence 5.
(3) L-Aspartate 4-semialdehyde <=> (2S,4S)-4-Hydroxy-2,3,4,5-tetrahydrodipicolinate. L-Aspartate 4-semialdehyde + Pyruvate <=> (2S,4S)-4-Hydroxy-2,3,4,5-tetrahydrodipicolinate + H2O (R10147, EC 4.3.3.7). Catalysed by 4-hydroxy-tetrahydrodipicolinate synthase: dapA_1 (SPACI_007430), dapA_2 (SPACI_026850), yagE_2 (SPACI_036560), dapA_3 (SPACI_038330), dapA_4 (SPACI_048430), dapA_5 (SPACI_049110).
(4) (2S,4S)-4-Hydroxy-2,3,4,5-tetrahydrodipicolinate <=> 2,3,4,5-Tetrahydrodipicolinate. 2,3,4,5-Tetrahydrodipicolinate + NAD+ + H2O <=> (2S,4S)-4-Hydroxy-2,3,4,5-tetrahydrodipicolinate + NADH + H+ (R04198, EC 1.17.1.8). Catalysed by 4-hydroxy-tetrahydrodipicolinate reductase: dapB_1 (SPACI_013460), dapB_2 (SPACI_024120), dapB_3 (SPACI_026820). Alternatively: 2,3,4,5-Tetrahydrodipicolinate + NADP+ + H2O <=> (2S,4S)-4-Hydroxy-2,3,4,5-tetrahydrodipicolinate + NADPH + H+ (R04199, EC 1.17.1.8). Catalysed by 4-hydroxy-tetrahydrodipicolinate reductase: dapB_1, dapB_2, dapB_3.
(5) 2,3,4,5-Tetrahydrodipicolinate <=> LL-2,6-Diaminoheptanedioate. LL-2,6-Diaminoheptanedioate + 2-Oxoglutarate <=> 2,3,4,5-Tetrahydrodipicolinate + L-Glutamate + H2O (R07613, EC 2.6.1.83). Catalysed by LL-diaminopimelate aminotransferase: dapL_1 (SPACI_000430), dapL_2 (SPACI_013520), dapL_3 (SPACI_027390).
(6) LL-2,6-Diaminoheptanedioate <=> meso-2,6-Diaminoheptanedioate (R02735, EC 5.1.1.7). Catalysed by diaminopimelate epimerase: dapF_2 (SPACI_027930).
(7) meso-2,6-Diaminoheptanedioate <=> L-Lysine. meso-2,6-Diaminoheptanedioate <=> L-Lysine + CO2 (R00451, EC 4.1.1.20). Catalysed by diaminopimelate decarboxylase: lysA (SPACI_035140).

## Reaction sequence 8
(1) Oxaloacetate <=> Phosphoenolpyruvate. ATP + Oxaloacetate <=> ADP + Phosphoenolpyruvate + CO2 (R00341, EC 4.1.1.49). Catalysed by phosphoenolpyruvate carboxykinase (ATP): pckA (SPACI_033120).
(2) Phosphoenolpyruvate <=> 2-Phospho-D-glycerate. Reaction R00658 (eno_1, eno_2), as in step 9 of reaction sequence 4.
(3) 2-Phospho-D-glycerate <=> 3-Phospho-D-glycerate. Reaction R01518 (gpmI_2), as in step 8 of reaction sequence 4.
(4) 3-Phospho-D-glycerate <=> 3-Phospho-D-glyceroyl phosphate. Reaction R01512 (pgk), as in step 7 of reaction sequence 4.
(5) 3-Phospho-D-glyceroyl phosphate <=> D-Glyceraldehyde 3-phosphate. Reaction R01061 (gap_1, gap_2, gap_3), as in step 6 of reaction sequence 4.
(6) D-Glyceraldehyde 3-phosphate <=> Glycerone phosphate. Reaction R01015 (tpiA), as in step 5 of reaction sequence 4.
(7) Glycerone phosphate + D-Glyceraldehyde 3-phosphate <=> D-Fructose 1,6-bisphosphate. Reaction R01068 (fbaA_1, fba_1, fba_2, fba_3, fbaA_2), as in step 4 of reaction sequence 4.
(8) D-Fructose 1,6-bisphosphate <=> D-Fructose 6-phosphate. D-Fructose 1,6-bisphosphate + H2O <=> D-Fructose 6-phosphate + Orthophosphate (R00762, EC 3.1.3.11). Catalysed by fructose-1,6-bisphosphatase II: glpX (SPACI_003230).

## Reaction sequence 9
(1) Phosphoenolpyruvate + D-Erythrose 4-phosphate <=> 2-Dehydro-3-deoxy-D-arabino-heptonate 7-phosphate. Phosphoenolpyruvate + D-Erythrose 4-phosphate + H2O <=> 2-Dehydro-3-deoxy-D-arabino-heptonate 7-phosphate + Orthophosphate (R01826, EC 2.5.1.54). Catalysed by 3-deoxy-7-phosphoheptulonate synthase: aroF_1 (SPACI_028720), aroF_2 (SPACI_032080), aroF_3 (SPACI_032380).
(2) 2-Dehydro-3-deoxy-D-arabino-heptonate 7-phosphate <=> 3-Dehydroquinate. 2-Dehydro-3-deoxy-D-arabino-heptonate 7-phosphate <=> 3-Dehydroquinate + Orthophosphate (R03083, EC 4.2.3.4). Catalysed by 3-dehydroquinate synthase: aroB (SPACI_020720).
(3) 3-Dehydroquinate <=> 3-Dehydroshikimate. 3-Dehydroquinate <=> 3-Dehydroshikimate + H2O (R03084, EC 4.2.1.10). Catalysed by 3-dehydroquinate dehydratase II: aroQ1 (SPACI_029410).
(4) 3-Dehydroshikimate <=> Shikimate. Shikimate + NADP+ <=> 3-Dehydroshikimate + NADPH + H+ (R02413, EC 1.1.1.25). Catalysed by shikimate dehydrogenase: aroE (SPACI_020540).
(5) Shikimate <=> Shikimate 3-phosphate. ATP + Shikimate <=> ADP + Shikimate 3-phosphate (R02412, EC 2.7.1.71). Catalysed by shikimate kinase: aroK (SPACI_020710).
(6) Shikimate 3-phosphate <=> 5-O-(1-Carboxyvinyl)-3-phosphoshikimate. Phosphoenolpyruvate + Shikimate 3-phosphate <=> Orthophosphate + 5-O-(1-Carboxyvinyl)-3-phosphoshikimate (R03460, EC 2.5.1.19). Catalysed by 3-phosphoshikimate 1-carboxyvinyltransferase: aroA1 (SPACI_028710).
(7) 5-O-(1-Carboxyvinyl)-3-phosphoshikimate <=> Chorismate. 5-O-(1-Carboxyvinyl)-3-phosphoshikimate <=> Chorismate + Orthophosphate (R01714, EC 4.2.3.5). Catalysed by chorismate synthase: aroC (SPACI_020680).

## Reaction sequence 10 (genes listed for only part of it)
(1) CO2 <=> CO. Reaction R07157.
(2) From the substrate of step 1: CO2 <=> Formate. Formate + NADP+ <=> CO2 + NADPH + H+ (R00134, EC 1.17.1.10). Catalysed by formate dehydrogenase (NADP+) alpha subunit: fdhF_2 (SPACI_019310). Alternatively: CO2 + Hydrogen <=> Formate (R12754, EC 1.17.98.5). Catalysed by formate dehydrogenase (hydrogenase) / hydrogen-dependent carbon dioxide reductase: fdhF_1 (SPACI_019260).
(3) Formate + Tetrahydrofolate <=> 10-Formyltetrahydrofolate. Tetrahydrofolate + Formate + ATP <=> ADP + Orthophosphate + 10-Formyltetrahydrofolate (R00943, EC 6.3.4.3). Catalysed by formate--tetrahydrofolate ligase: fhs_1 (SPACI_019020), fhs_2 (SPACI_033540), fhs_3 (SPACI_046500).
(4) 10-Formyltetrahydrofolate <=> 5,10-Methenyltetrahydrofolate. 5,10-Methenyltetrahydrofolate + H2O <=> 10-Formyltetrahydrofolate + H+ (R01655, EC 3.5.4.9). Catalysed by methylenetetrahydrofolate dehydrogenase (NADP+) / methenyltetrahydrofolate cyclohydrolase: folD (SPACI_018990).
(5) 5,10-Methenyltetrahydrofolate <=> 5,10-Methylenetetrahydrofolate. 5,10-Methylenetetrahydrofolate + NADP+ <=> 5,10-Methenyltetrahydrofolate + NADPH (R01220, EC 1.5.1.5). Catalysed by methylenetetrahydrofolate dehydrogenase (NADP+) / methenyltetrahydrofolate cyclohydrolase: folD.
(6) 5,10-Methylenetetrahydrofolate <=> 5-Methyltetrahydrofolate. Reaction R07168.
(7) CO + 5-Methyltetrahydrofolate => Tetrahydrofolate + Acetyl-CoA. 5-Methyltetrahydrofolate + Co(I) corrinoid protein + H+ <=> Methyl-Co(III) corrinoid protein + Tetrahydrofolate (R02289, EC 2.1.1.258). Catalysed by 5-methyltetrahydrofolate corrinoid/iron sulfur protein methyltransferase: acsE_2 (SPACI_019090). Then: Acetyl-CoA + Co(I) corrinoid protein + H+ <=> CO + Methyl-Co(III) corrinoid protein + CoA (R08433, EC 2.3.1.169). Catalysed by acetyl-CoA synthase: SPACI_019040. Alternatively: Tetrahydrofolate + Acetyl-CoA <=> 5-Methyltetrahydrofolate + CoA + CO (R10243, EC 2.1.1.258, 2.3.1.169). Catalysed by acetyl-CoA decarbonylase/synthase, CODH/ACS complex subunit delta: acsD_1 (SPACI_019080), acsD_2 (SPACI_034810); acetyl-CoA decarbonylase/synthase, CODH/ACS complex subunit gamma: acsC_1 (SPACI_019050), acsC_2 (SPACI_034820); acetyl-CoA synthase: SPACI_019040; 5-methyltetrahydrofolate corrinoid/iron sulfur protein methyltransferase: acsE_2.

## Reaction sequence 11
(1) D-Fructose 6-phosphate <=> D-Glucosamine 6-phosphate. L-Glutamine + D-Fructose 6-phosphate <=> L-Glutamate + D-Glucosamine 6-phosphate (R00768, EC 2.6.1.16). Catalysed by glutamine---fructose-6-phosphate transaminase (isomerizing): glmS_2 (SPACI_005130).
(2) D-Glucosamine 6-phosphate <=> alpha-D-Glucosamine 1-phosphate. alpha-D-Glucosamine 1-phosphate <=> D-Glucosamine 6-phosphate (R02060, EC 5.4.2.10). Catalysed by phosphoglucosamine mutase: glmM_1 (SPACI_005090).
(3) alpha-D-Glucosamine 1-phosphate <=> N-Acetyl-alpha-D-glucosamine 1-phosphate. Acetyl-CoA + alpha-D-Glucosamine 1-phosphate <=> CoA + N-Acetyl-alpha-D-glucosamine 1-phosphate (R05332, EC 2.3.1.157). Catalysed by bifunctional UDP-N-acetylglucosamine pyrophosphorylase / glucosamine-1-phosphate N-acetyltransferase: glmU_1 (SPACI_002630).
(4) N-Acetyl-alpha-D-glucosamine 1-phosphate <=> UDP-N-acetyl-alpha-D-glucosamine. UTP + N-Acetyl-alpha-D-glucosamine 1-phosphate <=> Diphosphate + UDP-N-acetyl-alpha-D-glucosamine (R00416, EC 2.7.7.23). Catalysed by bifunctional UDP-N-acetylglucosamine pyrophosphorylase / glucosamine-1-phosphate N-acetyltransferase: glmU_1.
(5) UDP-N-acetyl-alpha-D-glucosamine <=> UDP-N-acetyl-3-(1-carboxyvinyl)-D-glucosamine. Phosphoenolpyruvate + UDP-N-acetyl-alpha-D-glucosamine <=> UDP-N-acetyl-3-(1-carboxyvinyl)-D-glucosamine + Orthophosphate (R00660, EC 2.5.1.7). Catalysed by UDP-N-acetylglucosamine 1-carboxyvinyltransferase: murA1 (SPACI_021210), murAA (SPACI_043420).
(6) UDP-N-acetyl-3-(1-carboxyvinyl)-D-glucosamine <=> UDP-N-acetylmuramate. UDP-N-acetylmuramate + NAD+ <=> UDP-N-acetyl-3-(1-carboxyvinyl)-D-glucosamine + NADH + H+ (R03191, EC 1.3.1.98). Catalysed by UDP-N-acetylmuramate dehydrogenase: murB (SPACI_031980). Alternatively: UDP-N-acetylmuramate + NADP+ <=> UDP-N-acetyl-3-(1-carboxyvinyl)-D-glucosamine + NADPH + H+ (R03192, EC 1.3.1.98). Catalysed by UDP-N-acetylmuramate dehydrogenase: murB.

## Reaction sequence 12 (genes listed for only part of it)
(1) Chorismate <=> Anthranilate. Chorismate + Ammonia <=> Anthranilate + Pyruvate + H2O (R00985, EC 4.1.3.27). Catalysed by anthranilate synthase component I: trpE (SPACI_031770); anthranilate synthase component II: pabA_2 (SPACI_031760). Alternatively: Chorismate + L-Glutamine <=> Anthranilate + Pyruvate + L-Glutamate (R00986, EC 4.1.3.27). Catalysed by anthranilate synthase component I: trpE; anthranilate synthase component II: pabA_2.
(2) Anthranilate <=> N-(5-Phospho-D-ribosyl)anthranilate. Reaction R01073.
(3) N-(5-Phospho-D-ribosyl)anthranilate <=> 1-(2-Carboxyphenylamino)-1-deoxy-D-ribulose 5-phosphate (R03509, EC 5.3.1.24). Catalysed by phosphoribosylanthranilate isomerase: trpF (SPACI_031810).
(4) 1-(2-Carboxyphenylamino)-1-deoxy-D-ribulose 5-phosphate <=> Indoleglycerol phosphate. 1-(2-Carboxyphenylamino)-1-deoxy-D-ribulose 5-phosphate <=> Indoleglycerol phosphate + CO2 + H2O (R03508, EC 4.1.1.48). Catalysed by indole-3-glycerol phosphate synthase: trpC (SPACI_031800).
(5) Indoleglycerol phosphate <=> L-Tryptophan. L-Serine + Indoleglycerol phosphate <=> L-Tryptophan + D-Glyceraldehyde 3-phosphate + H2O (R02722, EC 4.2.1.20). Catalysed by tryptophan synthase alpha chain: trpA (SPACI_031780).

## Reaction sequence 13
(1) IMP <=> Xanthosine 5'-phosphate. IMP + NAD+ + H2O <=> Xanthosine 5'-phosphate + NADH + H+ (R01130, EC 1.1.1.205). Catalysed by IMP dehydrogenase: guaB (SPACI_027540).
(2) Xanthosine 5'-phosphate <=> GMP. ATP + Xanthosine 5'-phosphate + Ammonia <=> AMP + Diphosphate + GMP (R01230, EC 6.3.5.2). Catalysed by GMP synthase (glutamine-hydrolysing): guaA (SPACI_014330). Alternatively: ATP + Xanthosine 5'-phosphate + L-Glutamine + H2O <=> AMP + Diphosphate + GMP + L-Glutamate (R01231, EC 6.3.5.2). Catalysed by GMP synthase (glutamine-hydrolysing): guaA.
(3) GMP <=> GDP. ATP + GMP <=> ADP + GDP (R00332, EC 2.7.4.8). Catalysed by guanylate kinase: gmk_1 (SPACI_027890), gmk_2 (SPACI_052240).
(4) GDP <=> GTP. ATP + GDP <=> ADP + GTP (R00330, EC 2.7.4.6). Catalysed by nucleoside-diphosphate kinase: ndk (SPACI_028200).

## Reaction sequence 14
(1) UMP <=> UDP. ATP + UMP <=> ADP + UDP (R00158, EC 2.7.4.22). Catalysed by uridylate kinase: pyrH (SPACI_026520).
(2) UDP <=> UTP. ATP + UDP <=> ADP + UTP (R00156, EC 2.7.4.6). Catalysed by nucleoside-diphosphate kinase: ndk.
(3) UTP <=> CTP. ATP + UTP + Ammonia <=> ADP + Orthophosphate + CTP (R00571, EC 6.3.4.2). Catalysed by CTP synthase: pyrG_1 (SPACI_003160). Alternatively: ATP + UTP + L-Glutamine + H2O <=> ADP + Orthophosphate + CTP + L-Glutamate (R00573, EC 6.3.4.2). Catalysed by CTP synthase: pyrG_1.
(4) CTP <=> CDP. ATP + CDP <=> ADP + CTP (R00570, EC 2.7.4.6). Catalysed by nucleoside-diphosphate kinase: ndk.

This pathway is Metabolic pathways - Sporomusa acidovorans.
KEGG pathway sacv01100
Class: Pathway map
